820.5511 (emmamglass/PATHGENN): Drug metabolism - other enzymes
Organism: Bacteroides uniformis
10 reactions and 15 genes.
The model file names no subsystems; reactions are grouped by the subsystem or pathway that their identifiers have in BiGG, VMH, KEGG or MetaCyc, so a group may be only a fragment of its pathway.
The model names genes by KEGG entries, such as bun:Bun01g_30310. These are probably homologs, not this organism's own genes.

1. 5'-deoxy-5-fluorocytidine aminohydrolase (rxn11749_c), EC 3.5.4.5
   5'-Deoxy-5-fluorocytidine + H2O + H+ ⇌ Doxifluridine + NH3  (cytosol)
   Genes: bun:Bun01g_30310

2. SN38 glucuronide glucuronosohydrolase (rxn15727_c), EC 3.2.1.31
   SN-38G + H2O ⇌ SN-38 + beta-D-Glucuronic acid  (cytosol)
   Genes: fjo:Fjoh_2082 or bun:Bun01g_01060

3. ATP:5-fluorodeoxyuridine 5'-phosphotransferase (rxn11761_c), EC 2.7.1.21
   Floxuridine + ATP ⇌ 5-Fluorodeoxyuridine monophosphate + ADP + H+  (cytosol)
   Genes: bun:Bun01g_14450

4. 5-fluorouridine:phosphate alpha-D-ribosyltransferase (rxn11757_c), EC 2.4.2.3
   5-FU + Ribose 1-phosphate → 5-Fluorouridine + Phosphate  (cytosol)
   Genes: bun:Bun01g_20530

5. ATP:5-fluorouridine 5'-phosphotransferase (rxn11760_c), EC 2.7.1.48
   ATP + 5-Fluorouridine ⇌ 5-Fluorouridine monophosphate + ADP + H+  (cytosol)
   Genes: bun:Bun01g_35540 or bhl:Bache_0960

6. 6-Methylthiopurine 5'-Monophosphate Ribonucleotide:Diphosphate Phospho-D-Ribosyltransferase (rxn11766_c), EC 2.4.2.8
   6-Methylmercaptopurine + PRPP ⇌ 6-Methylthioinosine-5'-monophosphate + PPi + H+  (cytosol)
   Genes: paeu:BN889_05176 or bun:Bun01g_16810

7. 6-Thioinosine 5'-Monophosphate:Diphosphate Phospho-D-Ribosyltransferase (rxn11765_c), EC 2.4.2.8
   Mercaptopurine + PRPP ⇌ 6-Thioinosine 5'-monophosphate + PPi + H+  (cytosol)
   Genes: paeu:BN889_05176 or bun:Bun01g_16810

8. 6-thioinosine 5'-monophosphate:NAD+ oxidoreductase (rxn11768_c), EC 1.1.1.205
   6-Thioinosine 5'-monophosphate + H2O + NAD ⇌ 6-Thioxanthine 5'-monophosphate + NADH + H+  (cytosol)
   Genes: mig:Metig_1011 or crd:CRES_1815 or moi:MOVS_07315 or bun:Bun01g_01770

9. 6-Thioxanthine 5'-Monophosphate:L-Glutamine Amido-Ligase (Amp-Forming) (rxn11772_c), EC 6.3.5.2
   H2O + ATP + L-Glutamine + 6-Thioxanthine 5'-monophosphate ⇌ 6-Thioguanosine monophosphate + PPi + AMP + L-Glutamate + 3 H+  (cytosol)
   Genes: bun:Bun01g_17240 or bun:Bun01g_17250

10. 6-Thioguanosine Monophosphate:Diphosphate Phospho-D-Ribosyltransferase (rxn11773_c), EC 2.4.2.8
   Thioguanine + PRPP ⇌ PPi + H+ + 6-Thioguanosine monophosphate  (cytosol)
   Genes: paeu:BN889_05176 or bun:Bun01g_16810

Genes: mig:Metig_1011, crd:CRES_1815, moi:MOVS_07315, bun:Bun01g_01770, bun:Bun01g_30310, fjo:Fjoh_2082, bun:Bun01g_01060, bun:Bun01g_17240, bun:Bun01g_17250, bun:Bun01g_14450, bun:Bun01g_20530, paeu:BN889_05176, bun:Bun01g_16810, bun:Bun01g_35540, bhl:Bache_0960